Methylglyoxal Metabolism in Klebsiella pneumoniae subsp. pneumoniae MGH 78578
Subsystem of iYL1228 (SophiaSantos/DesignOptimizationMicrobialCommunities), a genome-scale metabolic model of Klebsiella pneumoniae subsp. pneumoniae MGH 78578. It holds 5 reactions and 8 genes.

1. methylglyoxal synthase, EC 4.2.3.3
   Dihydroxyacetone phosphate => Methylglyoxal + Phosphate  (cytoplasm)
   Genes: KPN_00992

2. lactoylglutathione lyase, EC 4.4.1.5
   Reduced glutathione + Methylglyoxal => (R)-S-Lactoylglutathione  (cytoplasm)
   Genes: KPN_01990

3. hydroxyacylglutathione hydrolase, EC 3.1.2.6
   (R)-S-Lactoylglutathione + H2O => H+ + Reduced glutathione + D-Lactate  (cytoplasm)
   Genes: KPN_00227

4. D-Lactaldehyde:NAD+ 1-oxidoreductase, EC 1.1.1.78, 1.1.1.79
   H+ + NADH + Methylglyoxal => NAD+ + D-Lactaldehyde  (cytoplasm)
   Genes: KPN_04241

5. aldose reductase (methylglyoxal), EC 1.1.1, 1.1.1.-
   H+ + NADPH + Methylglyoxal => NADP+ + Acetol  (cytoplasm)
   Genes: KPN_00221 or KPN_01195 or KPN_02741 or KPN_03432